Histidine metabolism in Escherichia coli KTE5
Subsystem of AGORA2 Escherichia coli KTE5, a genome-scale metabolic model of Escherichia coli KTE5, version 2.01. It holds 16 reactions and 19 genes.

1. ATP phosphoribosyltransferase (ATPPRT), EC 2.4.2.17
   ATP + 5-Phospho-alpha-D-ribose 1-diphosphate → Diphosphate + 1-(5-Phosphoribosyl)-ATP  (cytosol)
   Genes: 1169326.3.2146_1.peg

2. phosphoribosyl-ATP pyrophosphatase (PRATPP), EC 3.6.1.31
   Water + 1-(5-Phosphoribosyl)-ATP → proton + Diphosphate + 1-(5-Phosphoribosyl)-AMP  (cytosol)
   Genes: 1169326.3.2153_5_4.peg

3. phosphoribosyl-AMP cyclohydrolase (PRAMPC), EC 3.5.4.19
   Water + 1-(5-Phosphoribosyl)-AMP → 1-(5-Phosphoribosyl)-5-[(5-phosphoribosylamino)methylideneamino]imidazole-4-carboxamide  (cytosol)
   Genes: 1169326.3.2153_5_4.peg

4. 1-(5-phosphoribosyl)-5-[(5-phosphoribosylamino)methylideneamino)imidazole-4-carboxamide isomerase (PRMICI), EC 5.3.1.16
   1-(5-Phosphoribosyl)-5-[(5-phosphoribosylamino)methylideneamino]imidazole-4-carboxamide ⇌ 5-[(5-phospho-1-deoxyribulos-1-ylamino)methylideneamino]-1-(5-phosphoribosyl)imidazole-4-carboxamide  (cytosol)
   Genes: 1169326.3.2151_6.peg

5. Imidazole-glycerol-3-phosphate synthase (IG3PS), EC 2.4.2.-
   L-glutamine + 5-[(5-phospho-1-deoxyribulos-1-ylamino)methylideneamino]-1-(5-phosphoribosyl)imidazole-4-carboxamide → 5-Amino-1-(5-Phospho-D-ribosyl)imidazole-4-carboxamide + D-erythro-1-(Imidazol-4-yl)glycerol 3-phosphate + L-glutamate + proton  (cytosol)
   Genes: 1169326.3.2150_7.peg

6. imidazoleglycerol-phosphate dehydratase (IGPDH), EC 4.2.1.19
   D-erythro-1-(Imidazol-4-yl)glycerol 3-phosphate → Water + 3-(Imidazol-4-yl)-2-oxopropyl phosphate  (cytosol)
   Genes: 1169326.3.2149_11_8.peg

7. Histidinol-phosphate aminotransferase (EC 2.6.1.9) (HSTPTr)
   2-Oxoglutarate + L-Histidinol phosphate ⇌ L-glutamate + 3-(Imidazol-4-yl)-2-oxopropyl phosphate  (cytosol)
   Genes: 1169326.3.2148_9.peg

8. formimidoylglutamase (FGLU), EC 3.5.3.8
   N-Formimidoyl-L-glutamate + Water + proton → Formamide + L-glutamate  (cytosol)
   Genes: WCE_RS03740

9. histidinol-phosphatase (HISTP), EC 3.1.3.15
   Water + L-Histidinol phosphate → L-Histidinol + hydrogenphosphate  (cytosol)
   Genes: 1169326.3.2149_11_8.peg

10. histidinol dehydrogenase (HISTD), EC 1.1.1.23
   Water + L-Histidinol + 2 Nicotinamide adenine dinucleotide → 3 proton + L-histidine + 2 Nicotinamide adenine dinucleotide - reduced  (cytosol)
   Genes: 1169326.3.2147_15.peg

11. Histidine Decarboxylase (HISDC), EC 4.1.1.22, 4.1.1.28
   proton + L-histidine → Carbon dioxide + Histamine  (cytosol)
   Genes: WP_001005584.1 or WCE_RS04000

12. L-histidinol:NAD+ oxidoreductase (HISTDOX)
   L-Histidinol + Nicotinamide adenine dinucleotide ⇌ proton + L-Histidinal + Nicotinamide adenine dinucleotide - reduced  (cytosol)
   Genes: (WP_001514311.1 or WCE_RS14670) or (WCE_RS14670 or WP_001514311.1)

13. L-histidinal:NAD+ oxidoreductase (HISTLOX)
   Water + L-Histidinal + Nicotinamide adenine dinucleotide → 2 proton + L-histidine + Nicotinamide adenine dinucleotide - reduced  (cytosol)
   Genes: (WCE_RS14670 or WP_001514311.1) or (WCE_RS14670 or WP_001514311.1)

14. Imidazole Acetaldeyde Dehydrogenase (IMACTD), EC 1.2.1.3
   Water + imidazole-4-acetaldehyde + Nicotinamide adenine dinucleotide → 2 proton + imidazol-4-ylacetate + Nicotinamide adenine dinucleotide - reduced  (cytosol)
   Genes: WP_000997839.1 or WP_000183978.1 or WP_001075686.1 or WP_000153502.1 or WP_000115979.1

15. iad[c] amidohydrolase (INHINDH), EC 3.5.1.4
   Water + Indole-3-acetamide → indole-3-acetate + Ammonium  (cytosol)
   Genes: WCE_RS24485

16. N-Formyl-L-aspartate amidohydrolase (NFASPAH)
   Water + N-Formyl-L-aspartate ⇌ L-aspartate + Formate  (cytosol)
   Genes: WCE_RS16270